Lactobacillus sunkii DSM 19904 (Tjmoutinho/Lactobacillus): Glycolysis / Gluconeogenesis
Organism: Lentilactobacillus sunkii DSM 19904
19 reactions and 32 genes.
The model file names no subsystems; reactions are grouped by the subsystem or pathway that their identifiers have in BiGG, VMH, KEGG or MetaCyc, so a group may be only a fragment of its pathway.

1. ITP:oxaloacetate carboxy-lyase (adding ITP; phosphoenolpyruvate-forming) (rxn00519_c), EC 4.1.1.32
   Oxaloacetate + ITP <=> CO2 + Phosphoenolpyruvate + IDP  (cytosol)
   Genes: 1423808_._3_._peg_._79

2. ATP:pyruvate 2-O-phosphotransferase (rxn00148_c), EC 2.7.1.40
   ATP + Pyruvate <=> ADP + Phosphoenolpyruvate + H+  (cytosol)
   Genes: 1423808_._3_._peg_._720

3. 2-phospho-D-glycerate hydro-lyase (phosphoenolpyruvate-forming) (rxn00459_c), EC 4.2.1.11
   2-Phospho-D-glycerate <=> H2O + Phosphoenolpyruvate  (cytosol)
   Genes: 1423808_._3_._peg_._250

4. D-Glyceraldehyde-3-phosphate:NAD+ oxidoreductase(phosphorylating) (rxn00781_c), EC 1.2.1.12, 1.2.1.59
   NAD + Phosphate + Glyceraldehyde3-phosphate <=> NADH + H+ + 1,3-Bisphospho-D-glycerate  (cytosol)
   Genes: 1423808_._3_._peg_._2301 or 1423808_._3_._peg_._253

5. ATP:3-phospho-D-glycerate 1-phosphotransferase (rxn01100_c), EC 2.7.2.3
   ATP + 3-Phosphoglycerate <=> ADP + 1,3-Bisphospho-D-glycerate  (cytosol)
   Genes: 1423808_._3_._peg_._252

6. GTP:oxaloacetate carboxy-lyase (adding GTP;phosphoenolpyruvate-forming) (rxn00305_c), EC 4.1.1.32
   Oxaloacetate + GTP => CO2 + GDP + Phosphoenolpyruvate  (cytosol)
   Genes: 1423808_._3_._peg_._79

7. (S)-Lactate:NAD+ oxidoreductase (rxn00499_c), EC 1.1.1.27
   NAD + L-Lactate <=> NADH + Pyruvate + H+  (cytosol)
   Genes: (1423808_._3_._peg_._520 or 1423808_._3_._peg_._522 or 1423808_._3_._peg_._619) or (1423808_._3_._peg_._520 or 1423808_._3_._peg_._522 or 1423808_._3_._peg_._619)

8. pyruvate:thiamin diphosphate acetaldehydetransferase (decarboxylating) (rxn00011_c), EC 1.2.4.1, 2.2.1.6, 4.1.1.1
   Pyruvate + TPP + H+ => CO2 + 2-Hydroxyethyl-ThPP  (cytosol)
   Genes: 1423808_._3_._peg_._2409 or (1423808_._3_._peg_._2010 and 1423808_._3_._peg_._2011)

9. 2-(alpha-Hydroxyethyl)thiamine diphosphate:lipoamide (rxn02342_c), EC 1.2.4.1
   Lipoamide + 2-Hydroxyethyl-ThPP <=> TPP + S-Acetyldihydrolipoamide  (cytosol)
   Genes: 1423808_._3_._peg_._2010 and 1423808_._3_._peg_._2011

10. acetyl-CoA:enzyme N6-(dihydrolipoyl)lysine S-acetyltransferase (rxn01871_c), EC 2.3.1.12
   Acetyl-CoA + Dihydrolipoamide <=> CoA + S-Acetyldihydrolipoamide  (cytosol)
   Genes: 1423808_._3_._peg_._2012

11. D-glyceraldehyde-3-phosphate aldose-ketose-isomerase (rxn00747_c), EC 5.3.1.1
   Glyceraldehyde3-phosphate <=> Glycerone-phosphate  (cytosol)
   Genes: 1423808_._3_._peg_._251

12. D-Glucose-1-phosphate:D-glucose-1-phosphate 6-phosphotransferase (rxn00705_c), EC 2.7.1.41
   2 H+ + 2 Glucose-1-phosphate <=> D-Glucose + alpha-D-glucose-1,6-biphosphate  (cytosol)
   Genes: 1423808_._3_._peg_._2146 or 1423808_._3_._peg_._2166 or 1423808_._3_._peg_._2394 or 1423808_._3_._peg_._2421

13. D-glucose 1-epimerase (rxn01171_c), EC 5.1.3.3
   D-Glucose <=> beta-D-Glucose  (cytosol)
   Genes: 1423808_._3_._peg_._1194

14. ATP:beta-D-glucose 6-phosphotransferase (rxn01169_c), EC 2.7.1.1, 2.7.1.2
   ATP + beta-D-Glucose <=> ADP + H+ + beta-D-Glucose 6-phosphate  (cytosol)
   Genes: 1423808_._3_._peg_._107

15. beta-D-Glucose 6-phosphate ketol-isomerase (rxn02380_c), EC 5.3.1.9
   beta-D-Glucose 6-phosphate <=> D-fructose-6-phosphate  (cytosol)
   Genes: 1423808_._3_._peg_._2245

16. alpha-D-Glucose 6-phosphate ketol-isomerase (rxn01977_c), EC 5.1.3.15, 5.3.1.9
   D-glucose-6-phosphate <=> beta-D-Glucose 6-phosphate  (cytosol)
   Genes: 1423808_._3_._peg_._2245

17. 2-Phospho-D-glycerate 2,3-phosphomutase (rxn01106_c), EC 5.4.2.1, 5.4.2.11, 5.4.2.12
   2-Phospho-D-glycerate <=> 3-Phosphoglycerate  (cytosol)
   Genes: 1423808_._3_._peg_._1789 or 1423808_._3_._peg_._2199 or 1423808_._3_._peg_._337

18. Ethanol:NAD+ oxidoreductase (rxn00543_c), EC 1.1.1.1, 1.1.1.71
   NAD + Ethanol <=> NADH + H+ + Acetaldehyde  (cytosol)
   Genes: (1423808_._3_._peg_._128 or 1423808_._3_._peg_._1425 or 1423808_._3_._peg_._1426 or 1423808_._3_._peg_._1929 or 1423808_._3_._peg_._256 or 1423808_._3_._peg_._809) or (1423808_._3_._peg_._128 or 1423808_._3_._peg_._1425 or 1423808_._3_._peg_._1426 or 1423808_._3_._peg_._1929 or 1423808_._3_._peg_._256 or 1423808_._3_._peg_._809)

19. alpha-D-Glucose 1-phosphate 1,6-phosphomutase (rxn00704_c), EC 5.4.2.2, 5.4.2.5
   Glucose-1-phosphate <=> D-glucose-6-phosphate  (cytosol)
   Genes: 1423808_._3_._peg_._2309 or 1423808_._3_._peg_._193

Genes: 1423808_._3_._peg_._2010, 1423808_._3_._peg_._2011, 1423808_._3_._peg_._79, 1423808_._3_._peg_._720, 1423808_._3_._peg_._2301, 1423808_._3_._peg_._253, 1423808_._3_._peg_._2245, 1423808_._3_._peg_._520, 1423808_._3_._peg_._522, 1423808_._3_._peg_._619, 1423808_._3_._peg_._251, 1423808_._3_._peg_._2012, 1423808_._3_._peg_._107, 1423808_._3_._peg_._2146, 1423808_._3_._peg_._2166, 1423808_._3_._peg_._2394, 1423808_._3_._peg_._2421, 1423808_._3_._peg_._252, 1423808_._3_._peg_._1789, 1423808_._3_._peg_._2199, 1423808_._3_._peg_._337, 1423808_._3_._peg_._128, 1423808_._3_._peg_._1425, 1423808_._3_._peg_._1426, 1423808_._3_._peg_._1929, 1423808_._3_._peg_._256, 1423808_._3_._peg_._809, 1423808_._3_._peg_._2409, 1423808_._3_._peg_._250, 1423808_._3_._peg_._2309, 1423808_._3_._peg_._193, 1423808_._3_._peg_._1194